699246.3 (emmamglass/ProbioticsAndWomensHealth): Tryptophan metabolism
Organism: Mageeibacillus indolicus UPII9-5
3 reactions and 3 genes.
The model file names no subsystems; reactions are grouped by the subsystem or pathway that their identifiers have in BiGG, VMH, KEGG or MetaCyc, so a group may be only a fragment of its pathway.
The model names genes by KEGG entries, such as lagg:B0E33_10030. These are probably homologs, not this organism's own genes.

1. Indole Acetamide Hydrolase, EC 3.5.1.4
   Indole-3-acetamide + H2O -> Indoleacetate + NH3  (cytosol)
   Genes: lagg:B0E33_10030 or vei:Veis_0353

2. L-Tryptophan Indole-Lyase (Deaminating; Pyruvate-Forming), EC 4.1.99.1
   L-Tryptophan + H2O <-> indol + NH3 + Pyruvate  (cytosol)
   Genes: clo:HMPREF0868_1596

3. 2-Oxoadipate Dehydrogenase Complex, EC 1.2.4.2, 1.8.1.4, 2.3.1.61
   NAD + CoA + 2-Oxoadipate <-> Glutaryl-CoA + NADH + CO2  (cytosol)